Cardiolipin Biosynthesis CL(18:2(9Z,12Z)/18:2(9Z,12Z)/18:0/20:4(5Z,8Z,11Z,14Z)) (SMP0657557)

Organism: Rattus norvegicus
Category: Metabolite Pathway / Metabolic
Propagated by homology from SMP0217656

Description:
Cardiolipin (CL) is an important component of the inner mitochondrial membrane where it constitutes about 20% of the total lipid composition. It is essential for the optimal function of numerous enzymes that are involved in mitochondrial energy metabolism (Wikipedia). Cardiolipin biosynthesis occurs mainly in the mitochondria, but there also exists an alternative synthesis route for CDP-diacylglycerol that takes place in the endoplasmic reticulum. This second route may supplement this pathway. All membrane-localized enzymes are coloured dark green in the image. First, dihydroxyacetone phosphate (or glycerone phosphate) from glycolysis is used by the cytosolic enzyme glycerol-3-phosphate dehydrogenase [NAD(+)] to synthesize sn-glycerol 3-phosphate. Second, the mitochondrial outer membrane enzyme glycerol-3-phosphate acyltransferase esterifies an acyl-group to the sn-1 position of sn-glycerol 3-phosphate to form 1-acyl-sn-glycerol 3-phosphate (lysophosphatidic acid or LPA). Third, the enzyme 1-acyl-sn-glycerol-3-phosphate acyltransferase converts LPA into phosphatidic acid (PA or 1,2-diacyl-sn-glycerol 3-phosphate) by esterifying an acyl-group to the sn-2 position of the glycerol backbone. PA is then transferred to the inner mitochondrial membrane to continue cardiolipin synthesis. Fourth, magnesium-dependent phosphatidate cytidylyltransferase catalyzes the conversion of PA into CDP-diacylglycerol. Fifth, CDP-diacylglycerol--glycerol-3-phosphate 3-phosphatidyltransferase synthesizes phosphatidylglycerophosphate (PGP). Sixth, phosphatidylglycerophosphatase and protein-tyrosine phosphatase dephosphorylates PGP to form phosphatidylglycerol (PG). Last, cardiolipin synthase catalyzes the synthesis of cardiolipin by transferring a phosphatidyl group from a second CDP-diacylglycerol to PG. It requires a divalent metal cation cofactor.

References:
PMID 15057822, PMID 22673903, PMID 15489334, PMID 15632090